Pathway: Biosynthesis of secondary metabolites - Streptomyces mobaraensis (part 3 of 3)
KEGG pathway smob01110
Organism: Streptomyces mobaraensis (Prokaryotes > Bacteria > Actinomycetota > Streptomyces)
The steps and any description are KEGG's general ones. This genome's genes are matched to them by orthology.
Only part of this genome's gene assignments is listed here.

Further reactions
Phosphatidylethanolamine <=> Phosphatidyl-N-methylethanolamine. S-Adenosyl-L-methionine + Phosphatidylethanolamine <=> S-Adenosyl-L-homocysteine + Phosphatidyl-N-methylethanolamine (R02056, EC 2.1.1.17). Catalysed by phosphatidylethanolamine/phosphatidyl-N-methylethanolamine N-methyltransferase: J7W19_26880.
Phosphatidyl-N-methylethanolamine <=> Phosphatidyl-N-dimethylethanolamine. S-Adenosyl-L-methionine + Phosphatidyl-N-methylethanolamine <=> S-Adenosyl-L-homocysteine + Phosphatidyl-N-dimethylethanolamine (R03424, EC 2.1.1.71). Catalysed by phosphatidylethanolamine/phosphatidyl-N-methylethanolamine N-methyltransferase: J7W19_26880.
Phosphatidyl-N-dimethylethanolamine <=> Phosphatidylcholine. S-Adenosyl-L-methionine + Phosphatidyl-N-dimethylethanolamine <=> S-Adenosyl-L-homocysteine + Phosphatidylcholine (R01320, EC 2.1.1.71). Catalysed by phosphatidylethanolamine/phosphatidyl-N-methylethanolamine N-methyltransferase: J7W19_26880.
ADP <=> ATP. ATP + NDP <=> ADP + Nucleoside triphosphate (R00331, EC 2.7.4.6). Catalysed by nucleoside-diphosphate kinase: ndk (J7W19_10580).
L-Ornithine <=> L-Glutamate 5-semialdehyde. L-Ornithine + 2-Oxoglutarate <=> L-Glutamate 5-semialdehyde + L-Glutamate (R00667, EC 2.6.1.13). Catalysed by ornithine--oxo-acid transaminase: rocD (J7W19_19925), J7W19_27260.
L-Glutamate 5-semialdehyde <=> L-Glutamyl 5-phosphate. L-Glutamate 5-semialdehyde + Orthophosphate + NADP+ <=> L-Glutamyl 5-phosphate + NADPH + H+ (R03313, EC 1.2.1.41). Catalysed by glutamate-5-semialdehyde dehydrogenase: J7W19_10500.
N-Acetyl-L-glutamate 5-semialdehyde <=> N-Acetyl-L-glutamate 5-phosphate. N-Acetyl-L-glutamate 5-semialdehyde + Orthophosphate + NADP+ <=> N-Acetyl-L-glutamate 5-phosphate + NADPH + H+ (R03443, EC 1.2.1.38). Catalysed by N-acetyl-gamma-glutamyl-phosphate reductase: J7W19_01335, J7W19_05500.
L-Ornithine <=> Putrescine. L-Ornithine <=> Putrescine + CO2 (R00670, EC 4.1.1.17). Catalysed by ornithine decarboxylase: J7W19_00760.
S-Adenosylmethioninamine + Putrescine <=> Spermidine. S-Adenosylmethioninamine + Putrescine <=> 5'-Methylthioadenosine + Spermidine (R01920, EC 2.5.1.16). Catalysed by spermidine synthase: J7W19_15265.
sn-Glycerol 3-phosphate <=> Glycerone phosphate. sn-Glycerol 3-phosphate + NAD+ <=> Glycerone phosphate + NADH + H+ (R00842, EC 1.1.1.94). Catalysed by glycerol-3-phosphate dehydrogenase (NAD(P)+): J7W19_23350.
sn-Glycerol 3-phosphate <=> Glycerone phosphate. sn-Glycerol 3-phosphate + NADP+ <=> Glycerone phosphate + NADPH + H+ (R00844, EC 1.1.1.94). Catalysed by glycerol-3-phosphate dehydrogenase (NAD(P)+): J7W19_23350.
sn-Glycerol 3-phosphate <=> Glycerone phosphate. sn-Glycerol 3-phosphate + FAD <=> Glycerone phosphate + FADH2 (R00848, EC 1.1.5.3). Catalysed by glycerol-3-phosphate dehydrogenase: J7W19_06010, J7W19_13535, J7W19_30315.
D-Ribulose 5-phosphate <=> D-Xylulose 5-phosphate (R01529, EC 5.1.3.1). Catalysed by ribulose-phosphate 3-epimerase: rpe (J7W19_04855).
2-Polyprenyl-6-methoxy-1,4-benzoquinone <=> 2-Polyprenyl-3-methyl-6-methoxy-1,4-benzoquinone. 2-Polyprenyl-6-methoxy-1,4-benzoquinone + S-Adenosyl-L-methionine <=> 2-Polyprenyl-3-methyl-6-methoxy-1,4-benzoquinone + S-Adenosyl-L-homocysteine (R08774). Catalysed by demethylmenaquinone methyltransferase / 2-methoxy-6-polyprenyl-1,4-benzoquinol methylase: J7W19_14440.
D-Fructose 6-phosphate <=> D-Fructose 1,6-bisphosphate. ATP + D-Fructose 6-phosphate <=> ADP + D-Fructose 1,6-bisphosphate (R00756, EC 2.7.1.11). Catalysed by ATP-dependent phosphofructokinase / diphosphate-dependent phosphofructokinase: J7W19_08355, J7W19_22495, J7W19_30475.
D-Fructose 1,6-bisphosphate <=> Glycerone phosphate + D-Glyceraldehyde 3-phosphate (R01068, EC 4.1.2.13). Catalysed by fructose-bisphosphate aldolase, class II: fbaA (J7W19_15230), J7W19_18905.
D-Glyceraldehyde 3-phosphate <=> Glycerone phosphate (R01015, EC 5.3.1.1). Catalysed by triosephosphate isomerase (TIM): J7W19_07520.
D-Glyceraldehyde 3-phosphate <=> 3-Phospho-D-glyceroyl phosphate. D-Glyceraldehyde 3-phosphate + Orthophosphate + NAD+ <=> 3-Phospho-D-glyceroyl phosphate + NADH + H+ (R01061, EC 1.2.1.12). Catalysed by glyceraldehyde 3-phosphate dehydrogenase (phosphorylating): gap (J7W19_07530), J7W19_27980.
D-Glyceraldehyde 3-phosphate + D-Fructose 6-phosphate <=> D-Erythrose 4-phosphate + D-Xylulose 5-phosphate. D-Fructose 6-phosphate + D-Glyceraldehyde 3-phosphate <=> D-Erythrose 4-phosphate + D-Xylulose 5-phosphate (R01067, EC 2.2.1.1). Catalysed by transketolase: J7W19_07480.
D-Glyceraldehyde 3-phosphate + Sedoheptulose 7-phosphate <=> D-Xylulose 5-phosphate + D-Ribose 5-phosphate. Sedoheptulose 7-phosphate + D-Glyceraldehyde 3-phosphate <=> D-Ribose 5-phosphate + D-Xylulose 5-phosphate (R01641, EC 2.2.1.1). Catalysed by transketolase: J7W19_07480.
D-Ribose 5-phosphate <=> 5-Phospho-alpha-D-ribose 1-diphosphate. ATP + D-Ribose 5-phosphate <=> AMP + 5-Phospho-alpha-D-ribose 1-diphosphate (R01049, EC 2.7.6.1). Catalysed by ribose-phosphate pyrophosphokinase: J7W19_12795.
D-Ribose 5-phosphate <=> D-Ribulose 5-phosphate (R01056, EC 5.3.1.6). Catalysed by ribose 5-phosphate isomerase B: J7W19_10700.
D-Glyceraldehyde 3-phosphate + Sedoheptulose 7-phosphate <=> D-Erythrose 4-phosphate + D-Fructose 6-phosphate. Sedoheptulose 7-phosphate + D-Glyceraldehyde 3-phosphate <=> D-Erythrose 4-phosphate + D-Fructose 6-phosphate (R08575, EC 2.2.1.2). Catalysed by transaldolase: tal (J7W19_07485), J7W19_24635.
D-Fructose 6-phosphate <=> D-Fructose 1,6-bisphosphate. D-Fructose 1,6-bisphosphate + H2O <=> D-Fructose 6-phosphate + Orthophosphate (R00762, EC 3.1.3.11). Catalysed by fructose-1,6-bisphosphatase II: glpX (J7W19_20760).
D-Fructose 6-phosphate <=> D-Fructose 1,6-bisphosphate. Diphosphate + D-Fructose 6-phosphate <=> Orthophosphate + D-Fructose 1,6-bisphosphate (R00764, EC 2.7.1.90). Catalysed by ATP-dependent phosphofructokinase / diphosphate-dependent phosphofructokinase: J7W19_08355, J7W19_22495, J7W19_30475.
D-Mannose 1-phosphate <=> NDP-D-mannose (R11429). Catalysed by NDP-mannose synthase: J7W19_02900.
NDP-D-mannose <=> NDP-4-oxo-6-deoxy-D-mannose (R11430). Catalysed by NDP-hexose 4,6-dehydratase: J7W19_02905.
NDP-2-amino-4-oxo-2,6-dideoxy-D-galactose <=> NDP-2-amino-2,6-dideoxy-D-galactose (R11433). Catalysed by NDP-hexose 4-ketoreductase: J7W19_02895, J7W19_17595, J7W19_21335.
2-Oxoadipate <=> Glutaryl-CoA. 2-Oxoadipate + CoA + NAD+ <=> Glutaryl-CoA + CO2 + NADH + H+ (R01933, EC 1.2.1.-). Catalysed by dihydrolipoyl dehydrogenase: lpdA.
Glutaryl-CoA <=> Crotonoyl-CoA. Glutaryl-CoA + Electron-transferring flavoprotein <=> Crotonoyl-CoA + Reduced electron-transferring flavoprotein + CO2 (R02488, EC 1.3.8.6). Catalysed by glutaryl-CoA dehydrogenase: J7W19_06595, J7W19_28335.
Cephalosporin C <=> (7R)-7-(5-Carboxy-5-oxopentanoyl)aminocephalosporinate. Cephalosporin C + H2O + Oxygen <=> (7R)-7-(5-Carboxy-5-oxopentanoyl)aminocephalosporinate + Ammonia + Hydrogen peroxide (R07400, EC 1.4.3.3). Catalysed by D-amino-acid oxidase: J7W19_27125.
1-Deoxypentalenate <=> Pentalenate. 1-Deoxypentalenate + Reduced ferredoxin + Oxygen <=> Pentalenate + Oxidized ferredoxin + H2O (R10158, EC 1.14.15.11). Catalysed by pentalenic acid synthase: J7W19_23060.
Indole <=> L-Tryptophan. L-Serine + Indole <=> L-Tryptophan + H2O (R00674, EC 4.2.1.20). Catalysed by tryptophan synthase alpha chain: J7W19_07905; tryptophan synthase beta chain: trpB.
L-Arginine <=> L-Citrulline. L-Arginine + H2O <=> L-Citrulline + Ammonia (R00552, EC 3.5.3.6). Catalysed by arginine deiminase: J7W19_00550, J7W19_24790.
L-Arginine <=> Agmatine. L-Arginine <=> Agmatine + CO2 (R00566, EC 4.1.1.19). Catalysed by arginine decarboxylase: J7W19_31520.
Agmatine <=> Putrescine. Agmatine + H2O <=> Putrescine + Urea (R01157, EC 3.5.3.11). Catalysed by agmatinase: speB (J7W19_27555).
Propanoyl-CoA <=> (S)-Methylmalonyl-CoA. ATP + Propanoyl-CoA + HCO3- <=> ADP + Orthophosphate + (S)-Methylmalonyl-CoA (R01859, EC 6.4.1.3). Catalysed by acetyl-CoA/propionyl-CoA/long-chain acyl-CoA carboxylase, biotin carboxylase, biotin carboxyl carrier protein: J7W19_20320; propionyl-CoA/long-chain acyl-CoA carboxylase carboxyl transferase subunit: J7W19_20345; acyl-CoA carboxylase epsilon subunit: J7W19_20340.
Prephenate <=> 3-(4-Hydroxyphenyl)pyruvate. Prephenate + NAD+ <=> 3-(4-Hydroxyphenyl)pyruvate + CO2 + NADH + H+ (R01728, EC 1.3.1.12). Catalysed by prephenate dehydrogenase: J7W19_06660.
Demethylphosphinothricin <=> N-Acetyldemethylphosphinothricin. Demethylphosphinothricin + Acetyl-CoA <=> N-Acetyldemethylphosphinothricin + CoA (R08871, EC 2.3.1.183). Catalysed by phosphinothricin acetyltransferase: J7W19_03745.
N-Acetylphosphinothricin <=> L-Phosphinothricin. Acetyl-CoA + L-Phosphinothricin <=> CoA + N-Acetylphosphinothricin (R08938, EC 2.3.1.183). Catalysed by phosphinothricin acetyltransferase: J7W19_03745.
Isocitrate <=> Oxalosuccinate. Isocitrate + NADP+ <=> Oxalosuccinate + NADPH + H+ (R01899, EC 1.1.1.42). Catalysed by isocitrate dehydrogenase: J7W19_28050.
Oxalosuccinate <=> 2-Oxoglutarate. Oxalosuccinate <=> 2-Oxoglutarate + CO2 (R00268, EC 1.1.1.42). Catalysed by isocitrate dehydrogenase: J7W19_28050.
(S)-Malate <=> Fumarate. (S)-Malate <=> Fumarate + H2O (R01082, EC 4.2.1.2). Catalysed by fumarate hydratase, class I: J7W19_20745; fumarate hydratase, class II: J7W19_20735.
alpha-D-Glucose 6-phosphate <=> beta-D-Glucose 6-phosphate (R02739, EC 5.3.1.9). Catalysed by glucose-6-phosphate isomerase: pgi (J7W19_07505).
beta-D-Glucose 6-phosphate <=> D-Glucono-1,5-lactone 6-phosphate. beta-D-Glucose 6-phosphate + NADP+ <=> D-Glucono-1,5-lactone 6-phosphate + NADPH + H+ (R02736, EC 1.1.1.363, 1.1.1.49). Catalysed by glucose-6-phosphate 1-dehydrogenase: J7W19_07490.
D-Glucono-1,5-lactone 6-phosphate <=> 6-Phospho-D-gluconate. D-Glucono-1,5-lactone 6-phosphate + H2O <=> 6-Phospho-D-gluconate (R02035, EC 3.1.1.31). Catalysed by 6-phosphogluconolactonase: pgl (J7W19_07500).
6-Phospho-D-gluconate <=> D-Ribulose 5-phosphate. 6-Phospho-D-gluconate + NADP+ <=> D-Ribulose 5-phosphate + CO2 + NADPH + H+ (R01528, EC 1.1.1.44). Catalysed by 6-phosphogluconate dehydrogenase: gnd (J7W19_16085).
6-Phospho-D-gluconate <=> D-Ribulose 5-phosphate. 6-Phospho-D-gluconate + NAD+ <=> D-Ribulose 5-phosphate + CO2 + NADH + H+ (R10221, EC 1.1.1.343). Catalysed by 6-phosphogluconate dehydrogenase: gnd.
beta-D-Glucose 6-phosphate <=> D-Glucono-1,5-lactone 6-phosphate. beta-D-Glucose 6-phosphate + NAD+ <=> D-Glucono-1,5-lactone 6-phosphate + NADH + H+ (R10907, EC 1.1.1.363). Catalysed by glucose-6-phosphate 1-dehydrogenase: J7W19_07490.
alpha-D-Glucose 6-phosphate <=> beta-D-Fructose 6-phosphate (R02740, EC 5.3.1.9). Catalysed by glucose-6-phosphate isomerase: pgi.
alpha-D-Glucose 6-phosphate <=> D-Fructose 6-phosphate (R13199, EC 5.3.1.9). Catalysed by glucose-6-phosphate isomerase: pgi.
D-Glucose 6-phosphate <=> D-Glucose. ATP + D-Glucose <=> ADP + D-Glucose 6-phosphate (R00299, EC 2.7.1.2). Catalysed by glucokinase: J7W19_03700, J7W19_08390, J7W19_18920, J7W19_25830.
D-Gluconic acid <=> 6-Phospho-D-gluconate. ATP + D-Gluconic acid <=> ADP + 6-Phospho-D-gluconate (R01737, EC 2.7.1.12). Catalysed by gluconokinase: J7W19_02075, J7W19_20065.
D-Glucose 6-phosphate <=> D-Fructose 6-phosphate (R00771, EC 5.3.1.9). Catalysed by glucose-6-phosphate isomerase: pgi.
D-Glucose 6-phosphate <=> 1D-myo-Inositol 3-phosphate (R07324, EC 5.5.1.4). Catalysed by myo-inositol-1-phosphate synthase: J7W19_16190.
1D-myo-Inositol 3-phosphate <=> myo-Inositol. 1D-myo-Inositol 3-phosphate + H2O <=> myo-Inositol + Orthophosphate (R01187, EC 3.1.3.25). Catalysed by myo-inositol-1(or 4)-monophosphatase: J7W19_24520.
myo-Inositol <=> 2,4,6/3,5-Pentahydroxycyclohexanone. myo-Inositol + NAD+ <=> 2,4,6/3,5-Pentahydroxycyclohexanone + NADH + H+ (R01183, EC 1.1.1.18). Catalysed by myo-inositol 2-dehydrogenase / D-chiro-inositol 1-dehydrogenase: J7W19_02410, J7W19_11230.
Starch <=> D-Glucose 1-phosphate. Starch + Orthophosphate <=> Amylose + D-Glucose 1-phosphate (R02111, EC 2.4.1.1). Catalysed by glycogen phosphorylase: glgP (J7W19_22650); 4-alpha-glucanotransferase: malQ (J7W19_10850).
Starch <=> Maltose + Dextrin. Starch <=> Dextrin + Maltose (R02112, EC 3.2.1.1). Catalysed by alpha-amylase: J7W19_08810; maltose alpha-D-glucosyltransferase / alpha-amylase: treS (J7W19_22635).
Maltodextrin <=> Maltose. Maltodextrin + H2O <=> Maltose (R11262, EC 3.2.1.1). Catalysed by alpha-amylase: J7W19_08810; maltose alpha-D-glucosyltransferase / alpha-amylase: treS.
alpha,alpha-Trehalose <=> D-Glucose. alpha,alpha-Trehalose + Orthophosphate <=> D-Glucose + beta-D-Glucose 1-phosphate (R02727, EC 2.4.1.64). Catalysed by alpha,alpha-trehalose phosphorylase: J7W19_01875.
O-Succinyl-L-homoserine <=> Succinate + L-Cystathionine. O-Succinyl-L-homoserine + L-Cysteine <=> L-Cystathionine + Succinate (R03260, EC 2.5.1.48). Catalysed by cystathionine gamma-synthase: J7W19_20455.
Succinate <=> Succinyl-CoA. ATP + Succinate + CoA <=> ADP + Orthophosphate + Succinyl-CoA (R00405, EC 6.2.1.5). Catalysed by succinyl-CoA synthetase alpha subunit: sucD (J7W19_19710); succinyl-CoA synthetase beta subunit: sucC (J7W19_19705).
Succinate <=> Fumarate. Quinone + Succinate <=> Hydroquinone + Fumarate (R02164, EC 1.3.5.1). Catalysed by succinate dehydrogenase flavoprotein subunit: J7W19_11060, J7W19_19980, J7W19_20870; succinate dehydrogenase iron-sulfur subunit: J7W19_11065, J7W19_19975, J7W19_20865; succinate dehydrogenase membrane anchor subunit: J7W19_19985.
L-Threonine <=> Glycine. L-Threonine <=> Glycine + Acetaldehyde (R00751, EC 4.1.2.48). Catalysed by threonine aldolase: J7W19_03785.
L-Threonine <=> 2-Oxobutanoate. L-Threonine <=> 2-Oxobutanoate + Ammonia (R00996, EC 4.3.1.19). Catalysed by threonine dehydratase: J7W19_11160, J7W19_20465.
Penicillin <=> 6-Aminopenicillanate. Penicillin + H2O <=> Carboxylate + 6-Aminopenicillanate (R02170, EC 3.5.1.11). Catalysed by penicillin G amidase: J7W19_13125.
Penicillin <=> Penicilloic acid. Penicillin + H2O <=> Penicilloic acid (R06363, EC 3.5.2.6). Catalysed by beta-lactamase class A: bla (J7W19_30440).
Fe-coproporphyrin III <=> Coproporphyrin III. Fe-coproporphyrin III + 2 H+ <=> Coproporphyrin III + Fe2+ (R11329, EC 4.99.1.9). Catalysed by protoporphyrin/coproporphyrin ferrochelatase: J7W19_24515, hemH.
Aminofructose 6-phosphate <=> Iminoerythrose 4-phosphate. Aminofructose 6-phosphate + D-Ribose 5-phosphate <=> Iminoerythrose 4-phosphate + Sedoheptulose 7-phosphate (R06590, EC 2.2.1.1). Catalysed by transketolase: J7W19_07480.
AMP <=> ADP. ATP + AMP <=> 2 ADP (R00127, EC 2.7.4.3). Catalysed by adenylate kinase: J7W19_13800.
IMP <=> 1-(5'-Phosphoribosyl)-5-formamido-4-imidazolecarboxamide. IMP + H2O <=> 1-(5'-Phosphoribosyl)-5-formamido-4-imidazolecarboxamide (R01127, EC 3.5.4.10). Catalysed by phosphoribosylaminoimidazolecarboxamide formyltransferase / IMP cyclohydrolase: purH (J7W19_19730).
IMP <=> Xanthosine 5'-phosphate. IMP + NAD+ + H2O <=> Xanthosine 5'-phosphate + NADH + H+ (R01130, EC 1.1.1.205). Catalysed by IMP dehydrogenase: J7W19_13550, guaB (J7W19_13555).
Xanthosine 5'-phosphate <=> Xanthine. Xanthosine 5'-phosphate + Diphosphate <=> Xanthine + 5-Phospho-alpha-D-ribose 1-diphosphate (R02142, EC 2.4.2.8). Catalysed by hypoxanthine phosphoribosyltransferase: hpt (J7W19_17980).
Xanthosine 5'-phosphate <=> Xanthosine. Xanthosine 5'-phosphate + H2O <=> Xanthosine + Orthophosphate (R02719, EC 3.1.3.5). Catalysed by 5'-nucleotidase: J7W19_18650; 5'-nucleotidase: J7W19_11580.
Xanthosine <=> Xanthine. Xanthosine + Orthophosphate <=> Xanthine + alpha-D-Ribose 1-phosphate (R02297, EC 2.4.2.1). Catalysed by purine-nucleoside phosphorylase: J7W19_20295.
Sulfate <=> Adenylyl sulfate. ATP + Sulfate <=> Diphosphate + Adenylyl sulfate (R00529, EC 2.7.7.4). Catalysed by sulfate adenylyltransferase subunit 1: J7W19_25265; sulfate adenylyltransferase subunit 2: cysD (J7W19_25270).
L-Asparagine <=> L-Aspartate. ATP + L-Aspartate + L-Glutamine + H2O <=> AMP + Diphosphate + L-Asparagine + L-Glutamate (R00578, EC 6.3.5.4). Catalysed by asparagine synthase (glutamine-hydrolysing): asnB (J7W19_00390), asnB (J7W19_03220), asnB (J7W19_06450), J7W19_23190, J7W19_25185, asnB (J7W19_25980).
Ethanol <=> Acetaldehyde. Ethanol + NADP+ <=> Acetaldehyde + NADPH + H+ (R00746, EC 1.1.1.2). Catalysed by alcohol dehydrogenase (NADP+): J7W19_30730.
Ethanol <=> Acetaldehyde. Ethanol + NAD+ <=> Acetaldehyde + NADH + H+ (R00754, EC 1.1.1.1). Catalysed by S-(hydroxymethyl)glutathione dehydrogenase / alcohol dehydrogenase: J7W19_06370; acetaldehyde dehydrogenase / alcohol dehydrogenase: adhE (J7W19_00575).
5-Phosphoribosylamine <=> 5-Phospho-alpha-D-ribose 1-diphosphate. 5-Phosphoribosylamine + Diphosphate + L-Glutamate <=> L-Glutamine + 5-Phospho-alpha-D-ribose 1-diphosphate + H2O (R01072, EC 2.4.2.14). Catalysed by amidophosphoribosyltransferase: J7W19_15040.
L-Leucine <=> 4-Methyl-2-oxopentanoate. L-Leucine + 2-Oxoglutarate <=> 4-Methyl-2-oxopentanoate + L-Glutamate (R01090, EC 2.6.1.42). Catalysed by branched-chain amino acid aminotransferase: J7W19_01950, J7W19_05225, J7W19_23155.
Butanoyl-CoA <=> Crotonoyl-CoA. Butanoyl-CoA + FAD <=> FADH2 + Crotonoyl-CoA (R01175, EC 1.3.8.7). Catalysed by acyl-CoA dehydrogenase: J7W19_00745, J7W19_14410.
alpha-D-Glucose <=> beta-D-Glucose (R01602, EC 5.1.3.3). Catalysed by aldose 1-epimerase: J7W19_15240.
beta-D-Glucose <=> beta-D-Glucose 6-phosphate. ATP + beta-D-Glucose <=> ADP + beta-D-Glucose 6-phosphate (R01600, EC 2.7.1.2). Catalysed by glucokinase: J7W19_03700, J7W19_08390, J7W19_18920, J7W19_25830.
beta-D-Glucose <=> beta-D-Glucose 6-phosphate. Polyphosphate + beta-D-Glucose <=> Polyphosphate + beta-D-Glucose 6-phosphate (R02187, EC 2.7.1.63). Catalysed by polyphosphate glucokinase: J7W19_20795.
Apo-[acyl-carrier protein] <=> Acyl-carrier protein. CoA + Apo-[acyl-carrier protein] <=> Adenosine 3',5'-bisphosphate + Acyl-carrier protein (R01625, EC 2.7.8.7). Catalysed by holo-[acyl-carrier protein] synthase: J7W19_13705; enterobactin synthetase component D / holo-[acyl-carrier protein] synthase: J7W19_11020.
alpha-D-Glucose <=> alpha-D-Glucose 6-phosphate. ATP + alpha-D-Glucose <=> ADP + alpha-D-Glucose 6-phosphate (R01786, EC 2.7.1.2). Catalysed by glucokinase: J7W19_03700, J7W19_08390, J7W19_18920, J7W19_25830.
(S)-3-Hydroxybutanoyl-CoA <=> Acetoacetyl-CoA. (S)-3-Hydroxybutanoyl-CoA + NAD+ <=> Acetoacetyl-CoA + NADH + H+ (R01975, EC 1.1.1.35). Catalysed by 3-hydroxyacyl-CoA dehydrogenase / enoyl-CoA hydratase / 3-hydroxybutyryl-CoA epimerase: J7W19_27095.
alpha-D-Glucose <=> alpha-D-Glucose 6-phosphate. Polyphosphate + alpha-D-Glucose <=> Polyphosphate + alpha-D-Glucose 6-phosphate (R02189, EC 2.7.1.63). Catalysed by polyphosphate glucokinase: J7W19_20795.
Streptomycin 6-phosphate <=> Streptomycin. Streptomycin 6-phosphate + H2O <=> Streptomycin + Orthophosphate (R02228, EC 3.1.3.39). Catalysed by streptomycin-6-phosphatase: J7W19_21760.
N-Acetylornithine <=> N-Acetyl-L-glutamate 5-semialdehyde. N-Acetylornithine + 2-Oxoglutarate <=> N-Acetyl-L-glutamate 5-semialdehyde + L-Glutamate (R02283, EC 2.6.1.11). Catalysed by acetylornithine/N-succinyldiaminopimelate aminotransferase: J7W19_01320, J7W19_05485.
Prunasin <=> Mandelonitrile. Prunasin + H2O <=> Mandelonitrile + D-Glucose (R02558, EC 3.2.1.21). Catalysed by beta-glucosidase: J7W19_11435.
Long-chain alcohol <=> Wax ester. Long-chain acyl-CoA + Long-chain alcohol <=> CoA + Wax ester (R13459, EC 2.3.1.75). Catalysed by wax synthase / diacylglycerol O-acyltransferase: J7W19_02100, J7W19_30595, J7W19_30640.
Prunasin <=> Amygdalin. Prunasin + D-Glucose <=> Amygdalin + H2O (R02985, EC 3.2.1.21). Catalysed by beta-glucosidase: J7W19_11435.
(S)-3-Hydroxybutanoyl-CoA <=> Crotonoyl-CoA. (S)-3-Hydroxybutanoyl-CoA <=> Crotonoyl-CoA + H2O (R03026, EC 4.2.1.17). Catalysed by enoyl-CoA hydratase: J7W19_22690, J7W19_27720; 3-hydroxyacyl-CoA dehydrogenase / enoyl-CoA hydratase / 3-hydroxybutyryl-CoA epimerase: J7W19_27095.
(S)-2-Methylbutanoyl-CoA <=> 2-Methylbut-2-enoyl-CoA. (S)-2-Methylbutanoyl-CoA + Acceptor <=> 2-Methylbut-2-enoyl-CoA + Reduced acceptor (R03172, EC 1.3.8.5, 1.3.8.7). Catalysed by acyl-CoA dehydrogenase: J7W19_00745, J7W19_14410; short-chain 2-methylacyl-CoA dehydrogenase: J7W19_11375.
Links (S)-2-Methylbutanoyl-CoA and CoA. (S)-2-Methylbutanoyl-CoA + Enzyme N6-(dihydrolipoyl)lysine <=> CoA + [Dihydrolipoyllysine-residue (2-methylpropanoyl)transferase] S-(2-methylbutanoyl)dihydrolipoyllysine (R03174, EC 2.3.1.168). Catalysed by 2-oxoisovalerate dehydrogenase E2 component (dihydrolipoyl transacylase): J7W19_15660, J7W19_15740.
(S,S)-Butane-2,3-diol <=> (S)-Acetoin. (S,S)-Butane-2,3-diol + NAD+ <=> (S)-Acetoin + NADH + H+ (R03707, EC 1.1.1.76). Catalysed by meso-butanediol dehydrogenase / (S,S)-butanediol dehydrogenase / diacetyl reductase: J7W19_28460.
5-Phosphoribosylamine <=> 5'-Phosphoribosylglycinamide. ATP + 5-Phosphoribosylamine + Glycine <=> ADP + Orthophosphate + 5'-Phosphoribosylglycinamide (R04144, EC 6.3.4.13). Catalysed by phosphoribosylamine---glycine ligase: purD (J7W19_15145).
5'-Phosphoribosylglycinamide <=> 5'-Phosphoribosyl-N-formylglycinamide. 10-Formyltetrahydrofolate + 5'-Phosphoribosylglycinamide <=> Tetrahydrofolate + 5'-Phosphoribosyl-N-formylglycinamide (R04325, EC 2.1.2.2). Catalysed by phosphoribosylglycinamide formyltransferase 1: J7W19_19725.
5'-Phosphoribosyl-N-formylglycinamide <=> 2-(Formamido)-N1-(5'-phosphoribosyl)acetamidine. ATP + 5'-Phosphoribosyl-N-formylglycinamide + L-Glutamine + H2O <=> ADP + Orthophosphate + 2-(Formamido)-N1-(5'-phosphoribosyl)acetamidine + L-Glutamate (R04463, EC 6.3.5.3). Catalysed by phosphoribosylformylglycinamidine synthase subunit PurS: purS (J7W19_15070); phosphoribosylformylglycinamidine synthase subunit PurQ / glutaminase: purQ; phosphoribosylformylglycinamidine synthase subunit PurL: purL (J7W19_15060).
2-(Formamido)-N1-(5'-phosphoribosyl)acetamidine <=> Aminoimidazole ribotide. ATP + 2-(Formamido)-N1-(5'-phosphoribosyl)acetamidine <=> ADP + Orthophosphate + Aminoimidazole ribotide (R04208, EC 6.3.3.1). Catalysed by phosphoribosylformylglycinamidine cyclo-ligase: J7W19_15035.
Aminoimidazole ribotide <=> 5-Carboxyamino-1-(5-phospho-D-ribosyl)imidazole. ATP + Aminoimidazole ribotide + HCO3- <=> ADP + Orthophosphate + 5-Carboxyamino-1-(5-phospho-D-ribosyl)imidazole (R07404, EC 6.3.4.18). Catalysed by 5-(carboxyamino)imidazole ribonucleotide synthase: J7W19_12425.
5-Carboxyamino-1-(5-phospho-D-ribosyl)imidazole <=> 1-(5-Phospho-D-ribosyl)-5-amino-4-imidazolecarboxylate (R07405, EC 5.4.99.18). Catalysed by 5-(carboxyamino)imidazole ribonucleotide mutase: purE (J7W19_12420).
1-(5-Phospho-D-ribosyl)-5-amino-4-imidazolecarboxylate <=> 1-(5'-Phosphoribosyl)-5-amino-4-(N-succinocarboxamide)-imidazole. ATP + 1-(5-Phospho-D-ribosyl)-5-amino-4-imidazolecarboxylate + L-Aspartate <=> ADP + Orthophosphate + 1-(5'-Phosphoribosyl)-5-amino-4-(N-succinocarboxamide)-imidazole (R04591, EC 6.3.2.6). Catalysed by phosphoribosylaminoimidazole-succinocarboxamide synthase: J7W19_15125.
1-(5'-Phosphoribosyl)-5-amino-4-(N-succinocarboxamide)-imidazole <=> 1-(5'-Phosphoribosyl)-5-amino-4-imidazolecarboxamide. 1-(5'-Phosphoribosyl)-5-amino-4-(N-succinocarboxamide)-imidazole <=> Fumarate + 1-(5'-Phosphoribosyl)-5-amino-4-imidazolecarboxamide (R04559, EC 4.3.2.2). Catalysed by adenylosuccinate lyase: J7W19_30215.
1-(5'-Phosphoribosyl)-5-amino-4-imidazolecarboxamide <=> 1-(5'-Phosphoribosyl)-5-formamido-4-imidazolecarboxamide. 10-Formyltetrahydrofolate + 1-(5'-Phosphoribosyl)-5-amino-4-imidazolecarboxamide <=> Tetrahydrofolate + 1-(5'-Phosphoribosyl)-5-formamido-4-imidazolecarboxamide (R04560, EC 2.1.2.3). Catalysed by phosphoribosylaminoimidazolecarboxamide formyltransferase / IMP cyclohydrolase: purH.
(2S,3S)-3-Hydroxy-2-methylbutanoyl-CoA <=> 2-Methylacetoacetyl-CoA. (2S,3S)-3-Hydroxy-2-methylbutanoyl-CoA + NAD+ <=> 2-Methylacetoacetyl-CoA + NADH + H+ (R04203, EC 1.1.1.35). Catalysed by 3-hydroxyacyl-CoA dehydrogenase / enoyl-CoA hydratase / 3-hydroxybutyryl-CoA epimerase: J7W19_27095.
(2S,3S)-3-Hydroxy-2-methylbutanoyl-CoA <=> 2-Methylbut-2-enoyl-CoA. (2S,3S)-3-Hydroxy-2-methylbutanoyl-CoA <=> 2-Methylbut-2-enoyl-CoA + H2O (R04204, EC 4.2.1.17). Catalysed by enoyl-CoA hydratase: J7W19_22690, J7W19_27720; 3-hydroxyacyl-CoA dehydrogenase / enoyl-CoA hydratase / 3-hydroxybutyryl-CoA epimerase: J7W19_27095.
2-Octaprenyl-6-methoxy-1,4-benzoquinone <=> 2-Octaprenyl-3-methyl-6-methoxy-1,4-benzoquinone. 2-Octaprenyl-6-methoxy-1,4-benzoquinone + S-Adenosyl-L-methionine <=> 2-Octaprenyl-3-methyl-6-methoxy-1,4-benzoquinone + S-Adenosyl-L-homocysteine (R04990). Catalysed by demethylmenaquinone methyltransferase / 2-methoxy-6-polyprenyl-1,4-benzoquinol methylase: J7W19_14440.
2-Octaprenyl-3-methyl-5-hydroxy-6-methoxy-1,4-benzoquinone <=> Ubiquinone-8. 2-Octaprenyl-3-methyl-5-hydroxy-6-methoxy-1,4-benzoquinone + S-Adenosyl-L-methionine <=> Ubiquinone-8 + S-Adenosyl-L-homocysteine (R05614, EC 2.1.1.64). Catalysed by 2-polyprenyl-6-hydroxyphenyl methylase / 3-demethylubiquinone-9 3-methyltransferase: ubiG.
Diplopterol <=> Squalene. Squalene + H2O <=> Diplopterol (R07323, EC 4.2.1.129). Catalysed by squalene-hopene/tetraprenyl-beta-curcumene cyclase: shc (J7W19_27235), J7W19_27655.
Butanoyl-CoA <=> Crotonoyl-CoA. Butanoyl-CoA + NADP+ <=> Crotonoyl-CoA + NADPH + H+ (R09738, EC 1.3.1.86). Catalysed by crotonyl-CoA reductase: ccrA (J7W19_26405).
meso-2,3-Butanediol <=> (R)-Acetoin. meso-2,3-Butanediol + NAD+ <=> (R)-Acetoin + NADH + H+ (R10505, EC 1.1.1.-). Catalysed by meso-butanediol dehydrogenase / (S,S)-butanediol dehydrogenase / diacetyl reductase: J7W19_28460.
OA-6129 A <=> OA-6129 B2. OA-6129 A + 2-Oxoglutarate + Oxygen <=> OA-6129 B2 + Succinate + CO2 (R10735, EC 1.14.20.-). Catalysed by 2-oxoglutarate-dependent dioxygenase: J7W19_17710.
OA-6129 C <=> Deacetylepithienamycin F. OA-6129 C + H2O <=> Deacetylepithienamycin F + Pantothenate (R10752, EC 3.5.1.-). Catalysed by putative pantetheine hydrolase: J7W19_13165.
Very-long-chain acyl-CoA <=> Very-long-chain alpha-carboxyacyl-CoA. ATP + Very-long-chain acyl-CoA + HCO3- <=> ADP + Orthophosphate + Very-long-chain alpha-carboxyacyl-CoA (R13256, EC 6.4.1.-). Catalysed by acetyl-CoA/propionyl-CoA/long-chain acyl-CoA carboxylase, biotin carboxylase, biotin carboxyl carrier protein: J7W19_20320; propionyl-CoA/long-chain acyl-CoA carboxylase carboxyl transferase subunit: J7W19_20345; acyl-CoA carboxylase epsilon subunit: J7W19_20340.
Bilirubin <=> Biliverdin. Bilirubin + Oxidised coenzyme F420-(gamma-Glu)n <=> Biliverdin + Reduced coenzyme F420-(gamma-Glu)n (R12481, EC 1.3.98.-). Catalysed by F420H(2)-dependent biliverdin reductase: J7W19_15300.
Links Very-long-chain acyl-[acyl-carrier protein] and Very-long-chain trans-2-enoyl-[acyl-carrier protein]. Very-long-chain acyl-[acyl-carrier protein] + NAD+ <=> Very-long-chain trans-2-enoyl-[acyl-carrier protein] + NADH + H+ (R13265, EC 1.3.1.118). Catalysed by meromycolic acid enoyl-[acyl-carrier protein] reductase: fabI.
8-Dehydroxythienamycin <=> Thienamycin. 8-Dehydroxythienamycin + 2-Oxoglutarate + Oxygen <=> Thienamycin + Succinate + CO2 (R13553, EC 1.14.20.-). Catalysed by 2-oxoglutarate-dependent dioxygenase: J7W19_17710.
UDP-glucose <=> D-Glucose 1-phosphate. UTP + D-Glucose 1-phosphate <=> Diphosphate + UDP-glucose (R00289, EC 2.7.7.9). Catalysed by UTP--glucose-1-phosphate uridylyltransferase: galU (J7W19_13115).
D-Fructose <=> D-Fructose 6-phosphate. ATP + D-Fructose <=> ADP + D-Fructose 6-phosphate (R00760, EC 2.7.1.4). Catalysed by fructokinase: J7W19_02495.
Sucrose <=> D-Fructose. Sucrose + H2O <=> D-Fructose + D-Glucose (R00801, EC 3.2.1.20). Catalysed by alpha-glucosidase: J7W19_04240, J7W19_08830.
UDP-glucose <=> alpha,alpha'-Trehalose 6-phosphate. UDP-glucose + alpha-D-Glucose 6-phosphate <=> UDP + alpha,alpha'-Trehalose 6-phosphate (R02737, EC 2.4.1.15). Catalysed by trehalose 6-phosphate synthase: J7W19_18950.
alpha,alpha'-Trehalose 6-phosphate <=> alpha,alpha-Trehalose. alpha,alpha'-Trehalose 6-phosphate + H2O <=> alpha,alpha-Trehalose + Orthophosphate (R02778, EC 3.1.3.12). Catalysed by trehalose 6-phosphate phosphatase: otsB (J7W19_18940).
(S)-3-Methyl-2-oxopentanoic acid + Enzyme N6-(lipoyl)lysine <=> [Dihydrolipoyllysine-residue (2-methylpropanoyl)transferase] S-(2-methylbutanoyl)dihydrolipoyllysine + CO2 (R04225, EC 1.2.4.4). Catalysed by 2-oxoisovalerate dehydrogenase E1 component subunit alpha: pdhA (J7W19_15670), J7W19_15750; 2-oxoisovalerate dehydrogenase E1 component subunit beta: J7W19_15665.
Prephytoene diphosphate <=> all-trans-Phytoene + Diphosphate (R07270, EC 2.5.1.32). Catalysed by 15-cis-phytoene synthase: hpnD, J7W19_31215.
Enzyme N6-(dihydrolipoyl)lysine + NAD+ <=> Enzyme N6-(lipoyl)lysine + NADH + H+ (R07618, EC 1.8.1.4). Catalysed by dihydrolipoyl dehydrogenase: lpdA.
Long-chain acyl-[acyl-carrier protein] + NAD+ <=> Long-chain trans-2-enoyl-[acyl-carrier protein] + NADH + H+ (R13261, EC 1.3.1.118). Catalysed by meromycolic acid enoyl-[acyl-carrier protein] reductase: fabI.

Other genes on the map
J7W19_03515: pyruvate, phosphate dikinase [K01006; EC 2.7.9.1]
J7W19_10050: pyruvate, phosphate dikinase [K01006; EC 2.7.9.1]
J7W19_01315: lysine N(6)-hydroxylase/L-ornithine N(5)-oxygenase family protein [K10531; EC 1.14.13.195, 1.14.13.196]
J7W19_13285: SidA/IucD/PvdA family monooxygenase [K10531; EC 1.14.13.195, 1.14.13.196]
J7W19_00465: TauD/TfdA family dioxygenase [K20157; EC 1.14.11.40]
J7W19_04485: isocyanide synthase family protein [K22952; EC 4.1.99.24]
J7W19_31700: isocyanide synthase family protein [K22952; EC 4.1.99.24]

Modules complete in this genome
Valine/isoleucine biosynthesis, pyruvate => valine / 2-oxobutanoate => isoleucine (M00019)
C10-C20 isoprenoid biosynthesis, bacteria (M00364)
C10-C20 isoprenoid biosynthesis, archaea (M00365)
Histidine biosynthesis, PRPP => histidine (M00026)
Glyoxylate cycle (M00012)
Threonine biosynthesis, aspartate => homoserine => threonine (M00018)
Heme biosynthesis, plants and bacteria, glutamate => heme (M00121)
C5 isoprenoid biosynthesis, non-mevalonate pathway (M00096)
Leucine biosynthesis, 2-oxoisovalerate => 2-oxoisocaproate (M00432)
Siroheme biosynthesis, glutamyl-tRNA => siroheme (M00846)
Ornithine-ammonia cycle (M00978)
